One subsystem of AGORA2 Bacteroides vulgatus mpk, a genome-scale metabolic model of Bacteroides vulgatus mpk, version 2.01: 13 reactions and 19 genes.

1. arabinose-5-phosphate isomerase, EC 5.3.1.13
   D-ribulose 5-phosphate(2-) <=> D-Arabinose 5-phosphate  (cytosol)
   Genes: Bacteroides_vulgatus_mpk__.RAST.CDS.1226

2. L-arabinitol:NADP oxidoreductase, EC 1.1.1.21
   L-arabinitol + NADP+ <=> L-arabinose + H+ + NADPH  (cytosol)
   Genes: Bacteroides_vulgatus_mpk__.RAST.CDS.2059 or Bacteroides_vulgatus_mpk__.RAST.CDS.4280

3. L-arabinose isomerase, EC 5.3.1.4
   L-arabinose <=> L-Ribulose  (cytosol)
   Genes: Bacteroides_vulgatus_mpk__.RAST.CDS.2321

4. altronate hydrolase, EC 4.2.1.7
   D-Altronate => 2-Dehydro-3-deoxy-D-gluconate + H2O  (cytosol)
   Genes: Bacteroides_vulgatus_mpk__.RAST.CDS.3300 or Bacteroides_vulgatus_mpk__.RAST.CDS.3301

5. 2-dehydro-3-deoxygluconokinase, EC 2.7.1.178, 2.7.1.45
   2-Dehydro-3-deoxy-D-gluconate + ATP => 2-Dehydro-3-deoxy-D-gluconate 6-phosphate + ADP + H+  (cytosol)
   Genes: Bacteroides_vulgatus_mpk__.RAST.CDS.813 or Bacteroides_vulgatus_mpk__.RAST.CDS.3106 or Bacteroides_vulgatus_mpk__.RAST.CDS.814 or Bacteroides_vulgatus_mpk__.RAST.CDS.3105 or Bacteroides_vulgatus_mpk__.RAST.CDS.3303

6. glucuronate isomerase (D-glucuronate), EC 5.3.1.12
   D-glucuronate <=> D-Fructuronate  (cytosol)
   Genes: Bacteroides_vulgatus_mpk__.RAST.CDS.3325

7. Mannonate oxidoreductase, EC 1.1.1.57
   D-Mannonate + NAD+ <=> D-Fructuronate + H+ + NADH  (cytosol)
   Genes: Bacteroides_vulgatus_mpk__.RAST.CDS.1214

8. glucuronate isomerase (D-galacturonate), EC 5.3.1.12
   D-Galacturonate <=> D-Tagaturonate  (cytosol)
   Genes: Bacteroides_vulgatus_mpk__.RAST.CDS.3325

9. tagaturonate reductase, EC 1.1.1.58
   D-Altronate + NAD+ <=> H+ + NADH + D-Tagaturonate  (cytosol)
   Genes: Bacteroides_vulgatus_mpk__.RAST.CDS.3326

10. D-mannonate hydrolyase, EC 4.2.1.8
   D-Mannonate => 2-Dehydro-3-deoxy-D-gluconate + H2O  (cytosol)
   Genes: Bacteroides_vulgatus_mpk__.RAST.CDS.1215 or Bacteroides_vulgatus_mpk__.RAST.CDS.3279

11. L-ribulose-phosphate 4-epimerase, EC 5.1.3.4
   L-Ribulose 5-phosphate <=> D-xylulose 5-phosphate(2-)  (cytosol)
   Genes: Bacteroides_vulgatus_mpk__.RAST.CDS.2322

12. Rhamnulokinase, EC 2.7.1.5
   ATP + L-xylulose <=> ADP + H+ + L-Xylulose 1-phosphate  (cytosol)
   Genes: Bacteroides_vulgatus_mpk__.RAST.CDS.50

13. xylose isomerase, EC 5.3.1.5
   aldehydo-D-xylose <=> D-xylulose  (cytosol)
   Genes: Bacteroides_vulgatus_mpk__.RAST.CDS.4180

Subsystem: Pentose and glucuronate interconversions